One subsystem of AGORA2 Salmonella enterica subsp enterica serovar Muenchen str 2009K 0951, a genome-scale metabolic model of Salmonella enterica subsp enterica serovar Muenchen str 2009K 0951, version 2.01: 4 reactions and 6 genes.

reaction | equation | compartment | EC | gene rule | PMID
Adenine Phosphoribosyltransferase | Adenine + 5-Phospho-alpha-D-ribose 1-diphosphate → AMP + Diphosphate | cytosol | 2.4.2.7, 2.4.2.8 | L097_RS09760 or WP_000127350.1 | -
Guanine Phosphoribosyltransferase | Guanine + 5-Phospho-alpha-D-ribose 1-diphosphate → GMP + Diphosphate | cytosol | 2.4.2.22, 2.4.2.7, 2.4.2.8 | L097_RS17480 or L097_RS08930 | -
Hypoxanthine Phosphoribosyltransferase (Hypoxanthine) | Hypoxanthine + 5-Phospho-alpha-D-ribose 1-diphosphate → IMP + Diphosphate | cytosol | 2.4.2.8 | L097_RS17480 | -
uracil phosphoribosyltransferase | 5-Phospho-alpha-D-ribose 1-diphosphate + uracil → Diphosphate + UMP | cytosol | 2.4.2.9 | unknown gene and (WP_000706208.1 or L097_RS19175) | -

Genes: L097_RS09760, WP_000127350.1, L097_RS17480, L097_RS08930, WP_000706208.1, L097_RS19175

Subsystem: Nucleotide salvage pathway